# Cardiolipin Biosynthesis CL(i-12:0/i-19:0/i-21:0/a-13:0)[rac] (SMP0472951)

Organism: Homo sapiens
Category: Metabolite Pathway / Metabolic

## Summary
Cardiolipin (CL) is an important component of the inner mitochondrial membrane where it constitutes about 20% of the total lipid composition. It is essential for the optimal function of numerous enzymes that are involved in mitochondrial energy metabolism (Wikipedia). Cardiolipin biosynthesis occurs mainly in the mitochondria, but there also exists an alternative synthesis route for CDP-diacylglycerol that takes place in the endoplasmic reticulum. This second route may supplement this pathway. All membrane-localized enzymes are coloured dark green in the image. First, dihydroxyacetone phosphate (or glycerone phosphate) from glycolysis is used by the cytosolic enzyme glycerol-3-phosphate dehydrogenase [NAD(+)] to synthesize sn-glycerol 3-phosphate. Second, the mitochondrial outer membrane enzyme glycerol-3-phosphate acyltransferase esterifies an acyl-group to the sn-1 position of sn-glycerol 3-phosphate to form 1-acyl-sn-glycerol 3-phosphate (lysophosphatidic acid or LPA). Third, the enzyme 1-acyl-sn-glycerol-3-phosphate acyltransferase converts LPA into phosphatidic acid (PA or 1,2-diacyl-sn-glycerol 3-phosphate) by esterifying an acyl-group to the sn-2 position of the glycerol backbone. PA is then transferred to the inner mitochondrial membrane to continue cardiolipin synthesis. Fourth, magnesium-dependent phosphatidate cytidylyltransferase catalyzes the conversion of PA into CDP-diacylglycerol. Fifth, CDP-diacylglycerol--glycerol-3-phosphate 3-phosphatidyltransferase synthesizes phosphatidylglycerophosphate (PGP). Sixth, phosphatidylglycerophosphatase and protein-tyrosine phosphatase dephosphorylates PGP to form phosphatidylglycerol (PG). Last, cardiolipin synthase catalyzes the synthesis of cardiolipin by transferring a phosphatidyl group from a second CDP-diacylglycerol to PG. It requires a divalent metal cation cofactor.

## References
PMID 16678169, PMID 21173190, PMID 22409430, PMID 16460752, PMID 24549054, PMID 7772607, PMID 14702039, PMID 17974005